Glycerophospholipid metabolism in Staphylococcus aureus subsp aureus 21264 (part 2 of 2)
Subsystem of AGORA2 Staphylococcus aureus subsp aureus 21264, a genome-scale metabolic model of Staphylococcus aureus subsp aureus 21264, version 2.01. It holds 160 reactions and 21 genes.

reaction | equation | compartment | EC | gene rule | PMID
PGSAI14: isotetradecanoyl-CDPdiacylglycerolsn-glycerol-3-phosphate 3-phosphatidyltransferase | CDP-1,2-diisotetradecanoylglycerol (12-methyl-tridecanoyl, iso-C14) + Glycerol 3-phosphate => CMP + H+ + Phosphatidylglycerophosphate (12-methyltridecanoyl, iso-C14) | cytosol | 2.7.8.5 | SA21264_RS17295 | -
G3PATI15: isopentadecanoyl-glycerol-3-phosphate O-acyltransferase | Glycerol 3-phosphate + H+ + fa3coa,Iso-C15:0 CoA Isopentadecanoyl-CoA => 1-isopentadecanoyl-sn-glycerol 3-phosphate (13-methyl-tetradecanoyl, iso-C15) + CoA | cytosol | 2.3.1.15 | SA21264_RS09955 and SA21264_RS17565 | -
ACOAAGPATI15: isopentadecanoyl-1-acylglycerol-3-phosphate O-acyltransferase | 1-isopentadecanoyl-sn-glycerol 3-phosphate (13-methyl-tetradecanoyl, iso-C15) + fa3coa,Iso-C15:0 CoA Isopentadecanoyl-CoA => CoA + H+ + 1,2-diisopentadecanoyl-sn-glycerol 3-phosphate (13-methyl-tetradecanoyl, iso-C15) | cytosol | 2.3.1.51 | SA21264_RS08470 | -
DASYNI15: isopentadecanoyl-phosphatidate cytidylyltransferase | CTP + H+ + 1,2-diisopentadecanoyl-sn-glycerol 3-phosphate (13-methyl-tetradecanoyl, iso-C15) => CDP-1,2-diisopentadecanoylglycerol (13-methyl-tetradecanoyl, iso-C15) + Diphosphate | cytosol | 2.7.7.41 | SA21264_RS17405 | -
PGSAI15: isopentadecanoyl-CDPdiacylglycerolsn-glycerol-3-phosphate 3-phosphatidyltransferase | CDP-1,2-diisopentadecanoylglycerol (13-methyl-tetradecanoyl, iso-C15) + Glycerol 3-phosphate => CMP + H+ + Phosphatidylglycerophosphate (13-methyltetradecanoyl, iso-C15) | cytosol | 2.7.8.5 | SA21264_RS17295 | -
G3PATI16: isohexadecanoyl-glycerol-3-phosphate O-acyltransferase | Glycerol 3-phosphate + H+ + fa6coa,Iso-C16:0 CoA Isohexadecanoyl-CoA => 1-isohexadecanoyl-sn-glycerol 3-phosphate (14-methyl-pentadecanoyl, iso-C16) + CoA | cytosol | 2.3.1.15 | SA21264_RS17565 and SA21264_RS09955 | -
ACOAAGPATI16: isohexadecanoyl-1-acylglycerol-3-phosphate O-acyltransferase | 1-isohexadecanoyl-sn-glycerol 3-phosphate (14-methyl-pentadecanoyl, iso-C16) + fa6coa,Iso-C16:0 CoA Isohexadecanoyl-CoA => CoA + H+ + 1,2-diisohexadecanoyl-sn-glycerol 3-phosphate (14-methyl-pentadecanoyl, iso-C16) | cytosol | 2.3.1.51 | SA21264_RS08470 | -
DASYNI16: isohexadecanoyl-phosphatidate cytidylyltransferase | CTP + H+ + 1,2-diisohexadecanoyl-sn-glycerol 3-phosphate (14-methyl-pentadecanoyl, iso-C16) => CDP-1,2-diisohexadecanoylglycerol (14-methyl-pentadecanoyl, iso-C16) + Diphosphate | cytosol | 2.7.7.41 | SA21264_RS17405 | -
PGSAI16: isohexadecanoyl-CDPdiacylglycerolsn-glycerol-3-phosphate 3-phosphatidyltransferase | CDP-1,2-diisohexadecanoylglycerol (14-methyl-pentadecanoyl, iso-C16) + Glycerol 3-phosphate => CMP + H+ + Phosphatidylglycerophosphate (14-methylpentadecanoyl, iso-C16) | cytosol | 2.7.8.5 | SA21264_RS17295 | -
G3PATI17: isoheptadecanoyl-glycerol-3-phosphate O-acyltransferase | Glycerol 3-phosphate + fa11coa, Iso-C17:0 CoA Isoheptadecanoyl-CoA => 1-isoheptadecanoyl-sn-glycerol 3-phosphate (15-methyl-hexadecanoyl, iso-C17) + CoA | cytosol | 2.3.1.15 | SA21264_RS09955 and SA21264_RS17565 | -
ACOAAGPATI17: isoheptadecanoyl-1-acylglycerol-3-phosphate O-acyltransferase | 1-isoheptadecanoyl-sn-glycerol 3-phosphate (15-methyl-hexadecanoyl, iso-C17) + fa11coa, Iso-C17:0 CoA Isoheptadecanoyl-CoA => CoA + 1,2-diisoheptadecanoyl-sn-glycerol 3-phosphate (15-methyl-hexadecanoyl, iso-C17) | cytosol | 2.3.1.51 | SA21264_RS08470 | -
DASYNI17: isoheptadecanoyl-phosphatidate cytidylyltransferase | CTP + H+ + 1,2-diisoheptadecanoyl-sn-glycerol 3-phosphate (15-methyl-hexadecanoyl, iso-C17) => CDP-1,2-diisoheptadecanoylglycerol (15-methyl-hexadecanoyl, iso-C17) + Diphosphate | cytosol | 2.7.7.41 | SA21264_RS17405 | -
PGSAI17: isoheptadecanoyl-CDPdiacylglycerolsn-glycerol-3-phosphate 3-phosphatidyltransferase | CDP-1,2-diisoheptadecanoylglycerol (15-methyl-hexadecanoyl, iso-C17) + Glycerol 3-phosphate => CMP + H+ + Phosphatidylglycerophosphate (15-methyl-hexadecanoyl, iso-C17) | cytosol | 2.7.8.5 | SA21264_RS17295 | -
PGPPI17: isoheptadecanoyl-Phosphatidylglycerophosphate phosphohydrolase | H2O + Phosphatidylglycerophosphate (15-methyl-hexadecanoyl, iso-C17) => Phosphatidylglycerol (15-methyl-hexadecanoyl, iso-C17) + phosphate | cytosol | 3.1.3.27 | - | -
PSSAI17: isoheptadecanoyl-CDPdiacylglycerol-serine O-phosphatidyltransferase | CDP-1,2-diisoheptadecanoylglycerol (15-methyl-hexadecanoyl, iso-C17) + L-serine => CMP + H+ + Phosphatidylserine (15-methyl-hexadecanoyl, iso-C17) | cytosol | 2.7.8.8 | - | -
PSDI17: isoheptadecanoyl-phosphatidylserine decarboxylase | H+ + Phosphatidylserine (15-methyl-hexadecanoyl, iso-C17) => CO2 + Phosphatidylethanolamine (15-methyl-hexadecanoyl, iso-C17) | cytosol | 4.1.1.65 | - | -
PAI17P: isoheptadecanoyl-phosphatidic acid phosphatase | H2O + 1,2-diisoheptadecanoyl-sn-glycerol 3-phosphate (15-methyl-hexadecanoyl, iso-C17) => 1,2-Diisoheptadecanoyl-sn-glycerol + phosphate | cytosol | 3.1.3.4 | - | -
IHDGK: isoheptadecanoyl-Diacylglycerol kinase | 1,2-Diisoheptadecanoyl-sn-glycerol + ATP => ADP + H+ + 1,2-diisoheptadecanoyl-sn-glycerol 3-phosphate (15-methyl-hexadecanoyl, iso-C17) | cytosol | 2.7.1.107 | SA21264_RS07740 | -
G3PCT: glycerol-3-phosphate cytidylyltransferase | CTP + Glycerol 3-phosphate + H+ => CDPglycerol + Diphosphate | cytosol | 2.7.7.39 | SA21264_RS12370 | -
G3PD1: Glycerol-3-Phosphate Dehydrogenase (NAD) | Glycerol 3-phosphate + NAD+ <=> Dihydroxyacetone phosphate + H+ + NADH | cytosol | 1.1.1.94 | SA21264_RS11410 | -
ALKP: Alkaline Phosphatase | Dihydroxyacetone phosphate + H2O => glycerone + phosphate | cytosol | 3.1.3.1 | SA21264_RS06755 | -
G3PD2: glycerol-3-phosphate dehydrogenase (NADP) | Glycerol 3-phosphate + NADP+ => Dihydroxyacetone phosphate + H+ + NADPH | cytosol | 1.1.1.94 | SA21264_RS11410 | -
G3PD5: glycerol-3-phosphate dehydrogenase (ubiquinone-8) | Glycerol 3-phosphate + Ubiquinone-8 => Dihydroxyacetone phosphate + Ubiquinol-8 | cytosol | 1.1.99.5 | SA21264_RS17210 | -
G3PD6: glycerol-3-phosphate dehydrogenase (menaquinone-8) | Glycerol 3-phosphate + Menaquinone 8 => Dihydroxyacetone phosphate + Menaquinol 8 | cytosol | 1.1.99.5 | SA21264_RS17210 | -
G3PD7: glycerol-3-phosphate dehydrogenase (demethylmenaquinone-8) | 2-Demethylmenaquinone 8 + Glycerol 3-phosphate => 2-Demethylmenaquinol 8 + Dihydroxyacetone phosphate | cytosol | 1.1.99.5 | SA21264_RS17210 | -
G3PD8i: glycerol 3 phosphate dehydrogenase FAD irreversible | FAD + Glycerol 3-phosphate => Dihydroxyacetone phosphate + FADH2 | cytosol | - | SA21264_RS17210 | -
PSSA180: Phosphatidylserine syntase (n-C18:0) | CDP-1,2-dioctadecanoylglycerol + L-serine => CMP + H+ + phosphatidylserine (dioctadecanoyl, n-C18:0) | cytosol | 2.7.8.8 | - | -
PSD180: Phosphatidylserine decarboxylase (n-C18:0) | H+ + phosphatidylserine (dioctadecanoyl, n-C18:0) => CO2 + phosphatidylethanolamine (dioctadecanoyl, n-C18:0) | cytosol | 4.1.1.65 | - | -
AIPDUDPMG: anteisopentadecanoyl-UDP-glucosyltransferase (monoglucosyl) | 1,2-Dianteisopentadecanoyl-sn-glycerol + UDPglucose <=> H+ + Monoglucosyl-1,2 dianteisopentadecanoylglycerol + UDP | cytosol | - | SA21264_RS16010 | -
AIPDUDPG: anteisopentadecanoyl-UDP-glucosyltransferase (diglucosyl) | Monoglucosyl-1,2 dianteisopentadecanoylglycerol + UDPglucose <=> Diglucosyl-1,2 dianteisopentadecanoylglycerol + H+ + UDP | cytosol | - | SA21264_RS16010 | -
CHCOAL: 6-carboxyhexanoate-CoA ligase | ATP + CoA + Pimelate => AMP + Pimeloyl-CoA + Diphosphate | cytosol | 6.2.1.14 | - | -
DAGK120: diacylglycerol kinase (n-C12:0) | 1,2-Diacyl-sn-glycerol (didodecanoyl, n-C12:0) + ATP => ADP + H+ + 1,2-didodecanoyl-sn-glycerol 3-phosphate | cytosol | 2.7.1.107 | SA21264_RS07740 | -
DAGK140: diacylglycerol kinase (n-C14:0) | 1,2-Diacyl-sn-glycerol (ditetradecanoyl, n-C14:0) + ATP => ADP + H+ + 1,2-ditetradecanoyl-sn-glycerol 3-phosphate | cytosol | 2.7.1.107 | SA21264_RS07740 | -
DAGK141: diacylglycerol kinase (n-C14:1) | 1,2-Diacyl-sn-glycerol (ditetradec-7-enoyl, n-C14:1) + ATP => ADP + H+ + 1,2-ditetradec-7-enoyl-sn-glycerol 3-phosphate | cytosol | 2.7.1.107 | SA21264_RS07740 | -
DAGK160: diacylglycerol kinase (n-C16:0) | 1,2-Diacyl-sn-glycerol (dihexadecanoyl, n-C16:0) + ATP => ADP + H+ + 1,2-dihexadecanoyl-sn-glycerol 3-phosphate | cytosol | 2.7.1.107 | SA21264_RS07740 | -
DAGK161: diacylglycerol kinase (n-C16:1) | 1,2-Diacyl-sn-glycerol (dihexadec-9-enoyl, n-C16:1) + ATP => ADP + H+ + 1,2-dihexadec-9-enoyl-sn-glycerol 3-phosphate | cytosol | 2.7.1.107 | SA21264_RS07740 | -
DAGK181: diacylglycerol kinase (n-C18:1) | 1,2-Diacyl-sn-glycerol (dioctadec-11-enoyl, n-C18:1) + ATP => ADP + H+ + 1,2-dioctadec-11-enoyl-sn-glycerol 3-phosphate | cytosol | 2.7.1.107 | SA21264_RS07740 | -
GPDDA1: Glycerophosphodiester Phosphodiesterase (Glycerophosphocholine) | sn-Glycero-3-phosphocholine + H2O => Choline + Glycerol 3-phosphate + H+ | cytosol | 3.1.4.2, 3.1.4.46 | (SA21264_RS08440 or SA21264_RS16515) or (SA21264_RS12885 or SA21264_RS14115) | -
IAPDGK: anteisopentadecanoyl-Diacylglycerol kinase | 1,2-Dianteisopentadecanoyl-sn-glycerol + ATP => ADP + H+ + 1,2-dianteisopentadecanoyl-sn-glycerol 3-phosphate (12-methyl-tetradecanoyl, anteiso-C15) | cytosol | 2.7.1.107 | SA21264_RS07740 | -
IHXDGK: isohexadecanoyl-Diacylglycerol kinase | 1,2-Diisohexadecanoyl-sn-glycerol + ATP => ADP + H+ + 1,2-diisohexadecanoyl-sn-glycerol 3-phosphate (14-methyl-pentadecanoyl, iso-C16) | cytosol | 2.7.1.107 | SA21264_RS07740 | -
IPDGK: isopentadecanoyl-Diacylglycerol kinase | 1,2-Diisopentadecanoyl-sn-glycerol + ATP => ADP + H+ + 1,2-diisopentadecanoyl-sn-glycerol 3-phosphate (13-methyl-tetradecanoyl, iso-C15) | cytosol | 2.7.1.107 | SA21264_RS07740 | -
ITDGK: isotetradecanoyl-Diacylglycerol kinase | 1,2-Diisotetradecanoyl-sn-glycerol + ATP => ADP + H+ + 1,2-diisotetradecanoyl-sn-glycerol 3-phosphate (12-methyl-tridecanoyl, iso-C14) | cytosol | 2.7.1.107 | SA21264_RS07740 | -
LPLIPAL1E120: Lysophospholipase L1 (2-acylglycerophosphoethanolamine, n-C12:0) | 1-Acyl-sn-glycero-3-phosphoethanolamine (n-C12:0) + H2O => laurate + sn-Glycero-3-phosphoethanolamine + H+ | cytosol | 3.1.1.5 | SA21264_RS08675 or SA21264_RS17205 | -
GPDDA2: Glycerophosphodiester phosphodiesterase (Glycerophosphoethanolamine) | sn-Glycero-3-phosphoethanolamine + H2O => Ethanolamine + Glycerol 3-phosphate + H+ | cytosol | 3.1.4.46 | (SA21264_RS08440 or SA21264_RS16515) or (SA21264_RS12885 or SA21264_RS14115) | -
LPLIPAL1E140: Lysophospholipase L1 (2-acylglycerophosphoethanolamine, n-C14:0) | 1-Acyl-sn-glycero-3-phosphoethanolamine (n-C14:0) + H2O => sn-Glycero-3-phosphoethanolamine + H+ + tetradecanoate (n-C14:0) | cytosol | 3.1.1.5 | SA21264_RS08675 or SA21264_RS17205 | -
LPLIPAL1E141: Lysophospholipase L1 (2-acylglycerophosphoethanolamine, n-C14:1) | 1-Acyl-sn-glycero-3-phosphoethanolamine (n-C14:1) + H2O => sn-Glycero-3-phosphoethanolamine + H+ + tetradecenoate (n-C14:1) | cytosol | 3.1.1.5 | SA21264_RS17205 or SA21264_RS08675 | -
LPLIPAL1E160: Lysophospholipase L1 (2-acylglycerophosphoethanolamine, n-C16:0) | 1-Acyl-sn-glycero-3-phosphoethanolamine (n-C16:0) + H2O => sn-Glycero-3-phosphoethanolamine + H+ + Hexadecanoate (n-C16:0) | cytosol | 3.1.1.5 | SA21264_RS17205 or SA21264_RS08675 | -
LPLIPAL1E161: Lysophospholipase L1 (2-acylglycerophosphoethanolamine, n-C16:1) | 1-Acyl-sn-glycero-3-phosphoethanolamine (n-C16:1) + H2O => sn-Glycero-3-phosphoethanolamine + H+ + Hexadecenoate (n-C16:1) | cytosol | 3.1.1.5 | SA21264_RS17205 or SA21264_RS08675 | -
LPLIPAL1E180: Lysophospholipase L1 (2-acylglycerophosphoethanolamine, n-C18:0) | 1-Acyl-sn-glycero-3-phosphoethanolamine (n-C18:0) + H2O => sn-Glycero-3-phosphoethanolamine + H+ + octadecanoate (n-C18:0) | cytosol | 3.1.1.5 | SA21264_RS17205 or SA21264_RS08675 | -
LPLIPAL1E181: Lysophospholipase L1 (2-acylglycerophosphoethanolamine, n-C18:1) | 1-Acyl-sn-glycero-3-phosphoethanolamine (n-C18:1) + H2O => sn-Glycero-3-phosphoethanolamine + H+ + octadecenoate (n-C18:1) | cytosol | 3.1.1.5 | SA21264_RS08675 or SA21264_RS17205 | -
LPLIPAL1G120: Lysophospholipase L1 (2-acylglycerophosphoglycerol, n-C12:0) | 1-Acyl-sn-glycero-3-phosphoglycerol (n-C12:0) + H2O => laurate + Glycerophosphoglycerol + H+ | cytosol | 3.1.1.5 | SA21264_RS08675 or SA21264_RS17205 | -
GPDDA4: Glycerophosphodiester phosphodiesterase (Glycerophosphoglycerol) | Glycerophosphoglycerol + H2O => Glycerol 3-phosphate + Glycerol + H+ | cytosol | 3.1.4.46 | (SA21264_RS08440 or SA21264_RS16515) or (SA21264_RS14115 or SA21264_RS12885) | -
LPLIPAL1G140: Lysophospholipase L1 (2-acylglycerophosphoglycerol, n-C14:0) | 1-Acyl-sn-glycero-3-phosphoglycerol (n-C14:0) + H2O => Glycerophosphoglycerol + H+ + tetradecanoate (n-C14:0) | cytosol | 3.1.1.5 | SA21264_RS17205 or SA21264_RS08675 | -
LPLIPAL1G141: Lysophospholipase L1 (2-acylglycerophosphoglycerol, n-C14:1) | 1-Acyl-sn-glycero-3-phosphoglycerol (n-C14:1) + H2O => Glycerophosphoglycerol + H+ + tetradecenoate (n-C14:1) | cytosol | 3.1.1.5 | SA21264_RS08675 or SA21264_RS17205 | -
LPLIPAL1G160: Lysophospholipase L1 (2-acylglycerophosphoglycerol, n-C16:0) | 1-Acyl-sn-glycero-3-phosphoglycerol (n-C16:0) + H2O => Glycerophosphoglycerol + H+ + Hexadecanoate (n-C16:0) | cytosol | 3.1.1.5 | SA21264_RS17205 or SA21264_RS08675 | -
LPLIPAL1G161: Lysophospholipase L1 (2-acylglycerophosphoglycerol, n-C16:1) | 1-Acyl-sn-glycero-3-phosphoglycerol (n-C16:1) + H2O => Glycerophosphoglycerol + H+ + Hexadecenoate (n-C16:1) | cytosol | 3.1.1.5 | SA21264_RS17205 or SA21264_RS08675 | -
LPLIPAL1G180: Lysophospholipase L1 (2-acylglycerophosphoglycerol, n-C18:0) | 1-Acyl-sn-glycero-3-phosphoglycerol (n-C18:0) + H2O => Glycerophosphoglycerol + H+ + octadecanoate (n-C18:0) | cytosol | 3.1.1.5 | SA21264_RS17205 or SA21264_RS08675 | -
LPLIPAL1G181: Lysophospholipase L1 (2-acylglycerophosphoglycerol, n-C18:1) | 1-Acyl-sn-glycero-3-phosphoglycerol (n-C18:1) + H2O => Glycerophosphoglycerol + H+ + octadecenoate (n-C18:1) | cytosol | 3.1.1.5 | SA21264_RS08675 or SA21264_RS17205 | -
LPLIPAL2A120: Lysophospholipase L2 (2-acylglycerophosphotidate, n-C12:0) | 2-dodecanoyl-sn-glycerol 3-phosphate + H2O => laurate + Glycerol 3-phosphate + 2 H+ | cytosol | 3.1.1.5 | SA21264_RS08675 or SA21264_RS17205 | -
LPLIPAL2A140: Lysophospholipase L2 (2-acylglycerophosphotidate, n-C14:0) | 2-tetradecanoyl-sn-glycerol 3-phosphate + H2O => Glycerol 3-phosphate + 2 H+ + tetradecanoate (n-C14:0) | cytosol | 3.1.1.5 | SA21264_RS17205 or SA21264_RS08675 | -
LPLIPAL2A141: Lysophospholipase L2 (2-acylglycerophosphotidate, n-C14:1) | 2-tetradec-7-enoyl-sn-glycerol 3-phosphate + H2O => Glycerol 3-phosphate + 2 H+ + tetradecenoate (n-C14:1) | cytosol | 3.1.1.5 | SA21264_RS17205 or SA21264_RS08675 | -
LPLIPAL2A160: Lysophospholipase L2 (2-acylglycerophosphotidate, n-C16:0) | 2-hexadecanoyl-sn-glycerol 3-phosphate + H2O => Glycerol 3-phosphate + 2 H+ + Hexadecanoate (n-C16:0) | cytosol | 3.1.1.5 | SA21264_RS17205 or SA21264_RS08675 | -
LPLIPAL2A161: Lysophospholipase L2 (2-acylglycerophosphotidate, n-C16:1) | 2-hexadec-9-enoyl-sn-glycerol 3-phosphate + H2O => Glycerol 3-phosphate + 2 H+ + Hexadecenoate (n-C16:1) | cytosol | 3.1.1.5 | SA21264_RS17205 or SA21264_RS08675 | -
LPLIPAL2A180: Lysophospholipase L2 (2-acylglycerophosphotidate, n-C18:0) | 2-octadecanoyl-sn-glycerol 3-phosphate + H2O => Glycerol 3-phosphate + 2 H+ + octadecanoate (n-C18:0) | cytosol | 3.1.1.5 | SA21264_RS08675 or SA21264_RS17205 | -
LPLIPAL2A181: Lysophospholipase L2 (2-acylglycerophosphotidate, n-C18:1) | 2-octadec-11-enoyl-sn-glycerol 3-phosphate + H2O => Glycerol 3-phosphate + 2 H+ + octadecenoate (n-C18:1) | cytosol | 3.1.1.5 | SA21264_RS17205 or SA21264_RS08675 | -
LPLIPAL2E120: Lysophospholipase L2 (2-acylglycerophosphoethanolamine, n-C12:0) | 2-Acyl-sn-glycero-3-phosphoethanolamine (n-C12:0) + H2O => laurate + sn-Glycero-3-phosphoethanolamine + H+ | cytosol | 3.1.1.5 | SA21264_RS17205 or SA21264_RS08675 | -
LPLIPAL2E140: Lysophospholipase L2 (2-acylglycerophosphoethanolamine, n-C14:0) | 2-Acyl-sn-glycero-3-phosphoethanolamine (n-C14:0) + H2O => sn-Glycero-3-phosphoethanolamine + H+ + tetradecanoate (n-C14:0) | cytosol | 3.1.1.5 | SA21264_RS08675 or SA21264_RS17205 | -
LPLIPAL2E141: Lysophospholipase L2 (2-acylglycerophosphoethanolamine, n-C14:1) | 2-Acyl-sn-glycero-3-phosphoethanolamine (n-C14:1) + H2O => sn-Glycero-3-phosphoethanolamine + H+ + tetradecenoate (n-C14:1) | cytosol | 3.1.1.5 | SA21264_RS08675 or SA21264_RS17205 | -
LPLIPAL2E160: Lysophospholipase L2 (2-acylglycerophosphoethanolamine, n-C16:0) | 2-Acyl-sn-glycero-3-phosphoethanolamine (n-C16:0) + H2O => sn-Glycero-3-phosphoethanolamine + H+ + Hexadecanoate (n-C16:0) | cytosol | 3.1.1.5 | SA21264_RS17205 or SA21264_RS08675 | -
LPLIPAL2E161: Lysophospholipase L2 (2-acylglycerophosphoethanolamine, n-C16:1) | 2-Acyl-sn-glycero-3-phosphoethanolamine (n-C16:1) + H2O => sn-Glycero-3-phosphoethanolamine + H+ + Hexadecenoate (n-C16:1) | cytosol | 3.1.1.5 | SA21264_RS08675 or SA21264_RS17205 | -
LPLIPAL2E180: Lysophospholipase L2 (2-acylglycerophosphoethanolamine, n-C18:0) | 2-Acyl-sn-glycero-3-phosphoethanolamine (n-C18:0) + H2O => sn-Glycero-3-phosphoethanolamine + H+ + octadecanoate (n-C18:0) | cytosol | 3.1.1.5 | SA21264_RS17205 or SA21264_RS08675 | -
LPLIPAL2E181: Lysophospholipase L2 (2-acylglycerophosphoethanolamine, n-C18:1) | 2-Acyl-sn-glycero-3-phosphoethanolamine (n-C18:1) + H2O => sn-Glycero-3-phosphoethanolamine + H+ + octadecenoate (n-C18:1) | cytosol | 3.1.1.5 | SA21264_RS08675 or SA21264_RS17205 | -
LPLIPAL2G120: Lysophospholipase L2 (2-acylglycerophosphoglycerol, n-C12:0) | 2-Acyl-sn-glycero-3-phosphoglycerol (n-C12:0) + H2O => laurate + Glycerophosphoglycerol + H+ | cytosol | 3.1.1.5 | SA21264_RS17205 or SA21264_RS08675 | -
LPLIPAL2G140: Lysophospholipase L2 (2-acylglycerophosphoglycerol, n-C14:0) | 2-Acyl-sn-glycero-3-phosphoglycerol (n-C14:0) + H2O => Glycerophosphoglycerol + H+ + tetradecanoate (n-C14:0) | cytosol | 3.1.1.5 | SA21264_RS08675 or SA21264_RS17205 | -
LPLIPAL2G141: Lysophospholipase L2 (2-acylglycerophosphoglycerol, n-C14:1) | 2-Acyl-sn-glycero-3-phosphoglycerol (n-C14:1) + H2O => Glycerophosphoglycerol + H+ + tetradecenoate (n-C14:1) | cytosol | 3.1.1.5 | SA21264_RS08675 or SA21264_RS17205 | -
LPLIPAL2G160: Lysophospholipase L2 (2-acylglycerophosphoglycerol, n-C16:0) | 2-Acyl-sn-glycero-3-phosphoglycerol (n-C16:0) + H2O => Glycerophosphoglycerol + H+ + Hexadecanoate (n-C16:0) | cytosol | 3.1.1.5 | SA21264_RS17205 or SA21264_RS08675 | -
LPLIPAL2G161: Lysophospholipase L2 (2-acylglycerophosphoglycerol, n-C16:1) | 2-Acyl-sn-glycero-3-phosphoglycerol (n-C16:1) + H2O => Glycerophosphoglycerol + H+ + Hexadecenoate (n-C16:1) | cytosol | 3.1.1.5 | SA21264_RS08675 or SA21264_RS17205 | -
LPLIPAL2G180: Lysophospholipase L2 (2-acylglycerophosphoglycerol, n-C18:0) | 2-Acyl-sn-glycero-3-phosphoglycerol (n-C18:0) + H2O => Glycerophosphoglycerol + H+ + octadecanoate (n-C18:0) | cytosol | 3.1.1.5 | SA21264_RS17205 or SA21264_RS08675 | -
LPLIPAL2G181: Lysophospholipase L2 (2-acylglycerophosphoglycerol, n-C18:1) | 2-Acyl-sn-glycero-3-phosphoglycerol (n-C18:1) + H2O => Glycerophosphoglycerol + H+ + octadecenoate (n-C18:1) | cytosol | 3.1.1.5 | SA21264_RS17205 or SA21264_RS08675 | -